Alanine and aspartate metabolism in Bacteroides ovatus ATCC 8483
Subsystem of AGORA 1.03 Bacteroides ovatus ATCC 8483, a genome-scale metabolic model of Bacteroides ovatus ATCC 8483. It holds 10 reactions and 21 genes.

1. Alanine dehydrogenase (EC 1.4.1.1) (ALAD_R)
   L-alanine + H2O + NAD+ <-> H+ + NADH + Ammonium + pyruvate  (cytosol)
   Genes: 411476.11.peg.3663

2. Alanine Racemase (ALAR), EC 5.1.1.1
   L-alanine <-> D-alanine  (cytosol)
   Genes: 411476.11.peg.4153

3. D-alanine--D-alanine ligase (EC 6.3.2.4) (ALAALA)
   2 D-alanine + ATP -> ADP + D-Alanyl-D-alanine + H+ + phosphate  (cytosol)
   Genes: 411476.11.peg.2983

4. Argininosuccinate Lyase (ARGSL), EC 4.3.2.1
   N(omega)-(L-Arginino)succinate <-> L-argininium(1+) + Fumarate  (cytosol)
   Genes: 411476.11.peg.1354 or 411476.11.peg.3005

5. argininosuccinate synthase, reversible (ARGSSr)
   L-aspartate(1-) + ATP + L-citrulline <-> AMP + N(omega)-(L-Arginino)succinate + H+ + Diphosphate  (cytosol)
   Genes: 411476.11.peg.3040

6. Asparagine Synthase (Glutamine-Hydrolysing) (ASNS1), EC 6.3.5.4
   L-aspartate(1-) + ATP + L-glutamine + H2O -> AMP + L-asparagine + L-glutamate(1-) + H+ + Diphosphate  (cytosol)
   Genes: 411476.11.peg.3197

7. L-Asparagine Amidohydrolase / Cyanoamino Acid Metabolism / Nitrogen Metabolism Ec:3.5.1.1 Ec:3.5.1.38 (r0127)
   L-asparagine + H2O -> L-aspartate(1-) + Ammonium  (cytosol)
   Genes: 411476.11.peg.2534 or 411476.11.peg.3223 or 411476.11.peg.704

8. asparagine synthetase (ASNS2), EC 6.3.1.1, 6.3.5.4
   L-aspartate(1-) + ATP + Ammonium -> AMP + L-asparagine + H+ + Diphosphate  (cytosol)
   Genes: 411476.11.peg.2713

9. L-aspartase (ASPT), EC 4.3.1.1
   L-aspartate(1-) -> Fumarate + Ammonium  (cytosol)
   Genes: 411476.11.peg.1242 or 411476.11.peg.2535 or 411476.11.peg.530 or 411476.11.peg.702

10. Aspartate Transaminase (ASPTA), EC 2.6.1.1
   2-Oxoglutarate + L-aspartate(1-) <-> L-glutamate(1-) + Oxaloacetate  (cytosol)
   Genes: 411476.11.peg.1419 or 411476.11.peg.2522 or 411476.11.peg.2550 or 411476.11.peg.2992 or 411476.11.peg.3460 or 411476.11.peg.3585